Andres (Talon-Jost/SynCom): 4-aminobutanoate degradation II
Organism: an organism or community that the file does not name
3 reactions and 23 genes.

reaction | equation | compartment | EC | gene rule | PMID
beta-alanine:2-oxoglutarate aminotransferase | 2-Oxoglutarate + beta-Alanine <=> L-Glutamate + 3-Oxopropanoate | cytosol | 2.6.1.19 | gnl_DSMZ_unitig_0_quiver_consensus_242354_243622 or gnl_DSMZ_unitig_0_quiver_consensus_3128979_3127711 or gnl_DSMZ_unitig_0_quiver_consensus_3477472_3478725 or gnl_DSMZ_unitig_0_quiver_consensus_6698150_6696843 | -
4-Aminobutanoate:2-oxoglutarate aminotransferase | 2-Oxoglutarate + GABA <=> L-Glutamate + 4-Oxobutanoate | cytosol | 2.6.1.19 | gnl_DSMZ_unitig_0_quiver_consensus_242354_243622 | -
Succinate-semialdehyde:NADP+ oxidoreductase | H2O + NADP + 4-Oxobutanoate => 2 H+ + NADPH + Succinate | cytosol | 1.2.1.79 | gnl_DSMZ_unitig_0_quiver_consensus_1266850_1265372 or gnl_DSMZ_unitig_0_quiver_consensus_1271596_1270181 or gnl_DSMZ_unitig_0_quiver_consensus_2336076_2337554 or gnl_DSMZ_unitig_0_quiver_consensus_240730_242166 or gnl_DSMZ_unitig_0_quiver_consensus_2675802_2677316 or gnl_DSMZ_unitig_0_quiver_consensus_3129301_3130752 or gnl_DSMZ_unitig_0_quiver_consensus_3474543_3475964 or gnl_DSMZ_unitig_0_quiver_consensus_3929091_3930542 or gnl_DSMZ_unitig_0_quiver_consensus_398718_397255 or gnl_DSMZ_unitig_0_quiver_consensus_4062040_4060589 or gnl_DSMZ_unitig_0_quiver_consensus_4098407_4096932 or gnl_DSMZ_unitig_0_quiver_consensus_4192410_4190968 or gnl_DSMZ_unitig_0_quiver_consensus_4339104_4340543 or gnl_DSMZ_unitig_0_quiver_consensus_4456539_4457882 or gnl_DSMZ_unitig_0_quiver_consensus_5575875_5574460 or gnl_DSMZ_unitig_0_quiver_consensus_5932829_5931387 or gnl_DSMZ_unitig_0_quiver_consensus_6231957_6233459 or gnl_DSMZ_unitig_0_quiver_consensus_6529508_6530965 or gnl_DSMZ_unitig_0_quiver_consensus_6859512_6858040 | -

Genes: gnl_DSMZ_unitig_0_quiver_consensus_1266850_1265372, gnl_DSMZ_unitig_0_quiver_consensus_1271596_1270181, gnl_DSMZ_unitig_0_quiver_consensus_2336076_2337554, gnl_DSMZ_unitig_0_quiver_consensus_240730_242166, gnl_DSMZ_unitig_0_quiver_consensus_2675802_2677316, gnl_DSMZ_unitig_0_quiver_consensus_3129301_3130752, gnl_DSMZ_unitig_0_quiver_consensus_3474543_3475964, gnl_DSMZ_unitig_0_quiver_consensus_3929091_3930542, gnl_DSMZ_unitig_0_quiver_consensus_398718_397255, gnl_DSMZ_unitig_0_quiver_consensus_4062040_4060589, gnl_DSMZ_unitig_0_quiver_consensus_4098407_4096932, gnl_DSMZ_unitig_0_quiver_consensus_4192410_4190968, gnl_DSMZ_unitig_0_quiver_consensus_4339104_4340543, gnl_DSMZ_unitig_0_quiver_consensus_4456539_4457882, gnl_DSMZ_unitig_0_quiver_consensus_5575875_5574460, gnl_DSMZ_unitig_0_quiver_consensus_5932829_5931387, gnl_DSMZ_unitig_0_quiver_consensus_6231957_6233459, gnl_DSMZ_unitig_0_quiver_consensus_6529508_6530965, gnl_DSMZ_unitig_0_quiver_consensus_6859512_6858040, gnl_DSMZ_unitig_0_quiver_consensus_242354_243622, gnl_DSMZ_unitig_0_quiver_consensus_3128979_3127711, gnl_DSMZ_unitig_0_quiver_consensus_3477472_3478725, gnl_DSMZ_unitig_0_quiver_consensus_6698150_6696843